1249650.3 (emmamglass/PATHGENN): genome-scale metabolic model of Ehrlichia chaffeensis str. West Paces
File 1249650.3.sbml in the GitHub repository emmamglass/PATHGENN.

The model has 642 reactions, 730 metabolites and 282 genes. Metabolites by compartment: cytosol 693, extracellular 37.
The model file names no subsystems; reactions are grouped by the subsystem or pathway that their identifiers have in BiGG, VMH, KEGG or MetaCyc, so a group may be only a fragment of its pathway.

Subsystems (reactions, genes):
- Reactions with no subsystem: 84, 35
- Purine metabolism: 48, 33
- Exchange and demand reactions: 44, 0
- Fatty acid biosynthesis: 39, 7
- Transport: 34, 0
- Pyrimidine metabolism: 31, 23
- Metabolism of xenobiotics by cytochrome P450: 20, 2
- Fatty acid elongation: 17, 2
- Ubiquinone and other terpenoid-quinone biosynthesis: 16, 8
- Arginine and proline metabolism: 14, 9
- Porphyrin and chlorophyll metabolism: 14, 13
- Citrate cycle (TCA cycle): 13, 13
- Glycolysis / Gluconeogenesis: 13, 14
- Alanine, aspartate and glutamate metabolism: 12, 13
- Pentose phosphate pathway: 10, 8
- Folate biosynthesis: 10, 6
- Riboflavin metabolism: 9, 7
- Glycine, serine and threonine metabolism: 9, 11
- Terpenoid backbone biosynthesis: 9, 8
- Nicotinate and nicotinamide metabolism: 8, 8
- Pantothenate and CoA biosynthesis: 8, 7
- Vitamin B6 metabolism: 8, 5
- Lysine biosynthesis: 8, 9
- Cysteine and methionine metabolism: 8, 6
- Thiamine metabolism: 8, 6
- Glycerophospholipid metabolism: 8, 9
- Valine, leucine and isoleucine degradation: 8, 4
- Nitrogen metabolism: 7, 7
- One carbon pool by folate: 6, 7
- Biotin metabolism: 6, 7
- Glutathione metabolism: 5, 5
- beta-Alanine metabolism: 5, 3
- Selenocompound metabolism: 4, 9
- Methane metabolism: 4, 4
- Drug metabolism - cytochrome P450: 4, 2
- Phenylalanine metabolism: 4, 4
- Pyruvate metabolism: 4, 3
- Amino sugar and nucleotide sugar metabolism: 4, 2
- Benzoate degradation: 3, 3
- Monoterpenoid biosynthesis: 3, 1
- Fructose and mannose metabolism: 3, 2
- Fatty Acid Degradation: 3, 3
- Phenylalanine, tyrosine and tryptophan biosynthesis: 3, 1
- Aminobenzoate degradation: 3, 1
- Glyoxylate and dicarboxylate metabolism: 3, 5
- Carbon fixation in photosynthetic organisms: 2, 2
- Drug metabolism - other enzymes: 2, 3
- Naphthalene degradation: 2, 1
- Tyrosine metabolism: 2, 1
- Tryptophan metabolism: 2, 2
- Aminoacyl-tRNA biosynthesis: 2, 3
- Inositol phosphate metabolism: 2, 1
- gallate degradation II: 1, 1
- Biosynthesis of ansamycins: 1, 1
- Biosynthesis of unsaturated fatty acids: 1, 2
- Peptidoglycan biosynthesis: 1, 3
- Limonene and pinene degradation: 1, 1
- pyruvate fermentation to acetate and lactate I: 1, 5
- Lipoic acid metabolism: 1, 2
- D-Alanine metabolism: 1, 1
- Chloroalkane and chloroalkene degradation: 1, 1
- Retinol metabolism: 1, 1
- Galactose metabolism: 1, 1
- Lipopolysaccharide biosynthesis: 1, 1
- Styrene degradation: 1, 1
- molybdenum cofactor biosynthesis: 1, 2
- C5-Branched dibasic acid metabolism: 1, 2
- Glycerolipid metabolism: 1, 1
- superpathway of cytosolic glycolysis (plants), pyruvate dehydrogenase and TCA cycle: 1, 4
- Starch and sucrose metabolism: 1, 1
- Steroid degradation: 1, 1
- Histidine metabolism: 1, 1
- unsaturated, even numbered fatty acid beta-oxidation: 1, 1
- Streptomycin biosynthesis: 1, 1
- superpathway of seleno-compound metabolism: 1, 1
- Butanoate metabolism: 1, 1
- Chlorocyclohexane and chlorobenzene degradation: 1, 1
- Phenylpropanoid biosynthesis: 1, 1
- iron reduction and absorption: 1, 0
- fatty acid salvage: 1, 0
- anaerobic aromatic compound degradation (Thauera aromatica): 1, 0
- L-valine degradation I: 1, 0
- superpathway of fatty acid biosynthesis II (plant): 1, 0
- Valine, leucine and isoleucine biosynthesis: 1, 0
- Pentose and glucuronate interconversions: 1, 0
- Sulfur metabolism: 1, 0
- sorbitol biosynthesis II: 1, 0
- mixed acid fermentation: 1, 0
- C4 photosynthetic carbon assimilation cycle, NAD-ME type: 1, 0
- heptadecane biosynthesis: 1, 0
- 4-coumarate degradation (anaerobic): 1, 0
- reductive TCA cycle II: 1, 0
- superpathway of bacteriochlorophyll a biosynthesis: 1, 0
- oxygenic photosynthesis: 1, 0
- L-proline biosynthesis II (from arginine): 1, 0
- homolactic fermentation: 1, 0

Biomass reaction Biomass Reaction: 0.4 Protein biosynthesis + 0.15 RNA transcription + 0.05 DNA replication + 0.05 Lipid + 0.2 Cofactor Pool + 20 H2O + 20 ATP => Biomass + 20 ADP + 20 Phosphate